One subsystem of Path2Models BMID000000141777, a genome-scale metabolic model of Rhizobium sp. (strain NGR234): 16 reactions and 29 genes.
The model assigns no subsystems; reactions are grouped by the KEGG pathway of their KEGG reaction, so a group may be only a fragment of its pathway. Arrows are two-way because the pipeline did not curate directions.

- acetate + L-cysteine zwitterion ⇌ O-acetyl-L-serine zwitterion + hydrogen sulfide in the intracellular. O3-acetyl-L-serine:hydrogen-sulfide 2-amino-2-carboxyethyltransferase (EC 2.5.1.47, 2.5.1.49, 2.5.1.65, 4.2.99.8), encoded by NGR_c14980 or NGR_c36850 or MetaCyc_GBYN_6124_MONOMER or MetaCyc_GBYN_4050_MONOMER or MetaCyc_GBYN_3669_MONOMER or MetaCyc_GBYN_1495_MONOMER.
- CoA + O-acetyl-L-serine zwitterion ⇌ acetyl-CoA(4-) + L-serine in the intracellular. acetyl-CoA:L-serine O-acetyltransferase (EC 2.3.1.30), encoded by NGR_c13220 or MetaCyc_GBYN_1320_MONOMER.
- O-succinyl-L-homoserinate(1-) + hydrogen sulfide ⇌ homocysteine zwitterion + succinate(2-) in the intracellular. O4-succinyl-L-homoserine:hydrogen sulfide S-(3-amino-3-carboxypropyl)transferase (EC 2.5.1.-, 2.5.1.48, 4.2.99.9), encoded by NGR_c01560 or MetaCyc_GBYN_156_MONOMER.
- 3 H2O + 3 NADP(+) + hydrogen sulfide ⇌ 3 H(+) + 3 NADPH + HSO(3)(-) in the intracellular. hydrogen-sulfide:NADP+ oxidoreductase (EC 1.8.1.2, 1.8.2.2), encoded by NGR_c13070 or MetaCyc_GBYN_1305_MONOMER.
- H(+) + thioredoxin disulfide + adenosine 3',5'-bisphosphate + HSO(3)(-) ⇌ thioredoxin + 3'-phosphoadenosine-5'-phosphosulfate in the intracellular. adenosine 3',5'-bisphosphate,sulfite:oxidized-thioredoxin oxidoreductase (3'-phosphoadenosine-5'-phosphosulfate -forming) (EC 1.8.4.8), encoded by NGR_c06960 or MetaCyc_GBYN_695_MONOMER.
- H(+) + 3'-phosphoadenosine-5'-phosphosulfate + ADP ⇌ adenosine 5'-phosphosulfate + ATP in the intracellular. ATP:adenylylsulfate 3'-phosphotransferase (EC 2.7.1.25), encoded by NGR_b11880 or NGR_b11890 or NGR_c25210 or MetaCyc_GBYN_4882_MONOMER.
- H(+) + ATP + sulfate ⇌ diphosphate(3-) + adenosine 5'-phosphosulfate in the intracellular. ATP:sulfate adenylyltransferase (EC 2.7.7.4), encoded by NGR_b11870 or NGR_b11880 or NGR_c06940 or NGR_c06950 or MetaCyc_GBYN_693_MONOMER or MetaCyc_GBYN_694_MONOMER or MetaCyc_GBYN_4881_MONOMER.
- H2O + 3'-phosphoadenosine-5'-phosphosulfate ⇌ adenosine 5'-phosphosulfate + phosphate in the intracellular. 3'-Phospho-5'-adenylyl sulfate 3'-phosphohydrolase (EC 3.1.3.7), encoded by NGR_b11890 or NGR_c25210 or NGR_b11880.
- H(+) + sulfate + ADP ⇌ adenosine 5'-phosphosulfate + phosphate in the intracellular. ADP:sulfate adenylyltransferase (EC 2.7.7.5), encoded by NGR_b11870 or NGR_b11880 or NGR_c06940 or NGR_c06950.
- H2O + adenosine 5'-phosphosulfate ⇌ 2 H(+) + AMP + sulfate in the intracellular. Adenylylsulfate sulfohydrolase (EC 3.6.2.1), encoded by NGR_b11870 or NGR_b11880 or NGR_c06940 or NGR_c06950.
- H2O + dioxygen + HSO(3)(-) ⇌ H(+) + hydrogen peroxide + sulfate in the intracellular. Sulfite:oxygen oxidoreductase (EC 1.8.3.1), encoded by MetaCyc_GBYN_5770_MONOMER.
- 8 H(+) + 3 reduced ferredoxin + HSO(3)(-) ⇌ 3 oxidized ferredoxin + 3 H2O + hydrogen sulfide in the intracellular. Hydrogen-sulfide:ferredoxin oxidoreductase (EC 1.8.7.1), encoded by NGR_c13070.
- 3 H2O + hydrogen sulfide + an oxidized electron acceptor ⇌ 6 H(+) + AH2 + HSO(3)(-) in the intracellular. hydrogen-sulfide:acceptor oxidoreductase (EC 1.8.99.1), encoded by NGR_c13070.
- H(+) + hydrogen cyanide + trioxidosulfanidosulfate(1-) ⇌ H(+) + isothiocyanic acid + HSO(3)(-) in the intracellular. thiosulfate:cyanide sulfurtranserase (EC 2.8.1.1), encoded by MetaCyc_GBYN_1492_MONOMER or MetaCyc_GBYN_1493_MONOMER.
- 2 H(+) + H2O + aldehyde + flavin mononucleotide + HSO(3)(-) ⇌ FMNH2 + dioxygen + an alkanesulfonate in the intracellular. alkanesulfonate, reduced-FMN:oxygen oxidoreductase (EC 1.14.14.5), encoded by MetaCyc_GBYN_2557_MONOMER.
- CoA + O-succinyl-L-homoserinate(1-) ⇌ L-homoserine zwitterion + succinyl-CoA(5-) in the intracellular. Succinyl-CoA:L-homoserine O-succinyltransferase (EC 2.3.1.46), encoded by NGR_c31610.

Subsystem: Sulfur metabolism